A KEGG organism pathway
Organism: Culicoides brevitarsis (Eukaryotes > Animals > Insects > Diptera) (part 2 of 2)
The steps and any description are KEGG's general ones. This genome's genes are matched to them by orthology.

[Further reactions]
* 1,2-Diacyl-sn-glycerol <=> Phosphatidate. ATP + 1,2-Diacyl-sn-glycerol <=> ADP + Phosphatidate (R02240, EC 2.7.1.107). Catalysed by diacylglycerol kinase (ATP): Dgk (134830697), 134833126, 134833297, rdgA (134835914), Dgkepsilon (134836370).
* Links Triacylglycerol and 1,2-Diacyl-sn-glycerol. Triacylglycerol + CoA <=> 1,2-Diacyl-sn-glycerol + Acyl-CoA (R02251, EC 2.3.1.20). Catalysed by diacylglycerol O-acyltransferase 1: mdy (134832614).
* Phosphatidylcholine <=> (9Z,12Z,15Z)-Octadecatrienoic acid. Phosphatidylcholine + H2O <=> 1-Acyl-sn-glycero-3-phosphocholine + (9Z,12Z,15Z)-Octadecatrienoic acid (R07859, EC 3.1.1.4). Catalysed by secretory phospholipase A2: 134826962, 134829152, GXIVsPLA2 (134830991), 134833832, 134838512; calcium-independent phospholipase A2: 134833396, 134838475.
* Phosphatidylethanolamine <=> 1,2-Diacyl-sn-glycerol. Phosphatidylethanolamine + H2O <=> 1,2-Diacyl-sn-glycerol + Ethanolamine phosphate (R02052, EC 3.1.4.62). Catalysed by sphingomyelin synthase / ceramide phosphoethanolamine synthase / phosphatidylethanolamine phospholipase C: 134830044; ceramide phosphoethanolamine synthase / phosphatidylethanolamine phospholipase C: 134829637.
* Phosphatidylethanolamine <=> 1,2-Diacyl-sn-glycerol. CDP-ethanolamine + 1,2-Diacyl-sn-glycerol <=> CMP + Phosphatidylethanolamine (R02057, EC 2.7.8.1). Catalysed by ethanolaminephosphotransferase: 134829527, 134830269; choline/ethanolamine phosphotransferase: bbc (134827955).
* ADP <=> ATP. ATP + NDP <=> ADP + Nucleoside triphosphate (R00331, EC 2.7.4.6). Catalysed by nucleoside-diphosphate kinase: awd (134829618), nmdyn-D7 (134831006), nmdyn-D6 (134832713).
* L-Ornithine <=> L-Glutamate 5-semialdehyde. L-Ornithine + 2-Oxoglutarate <=> L-Glutamate 5-semialdehyde + L-Glutamate (R00667, EC 2.6.1.13). Catalysed by ornithine--oxo-acid transaminase: 134828092, 134830452.
* L-Glutamate 5-semialdehyde <=> L-Glutamyl 5-phosphate. L-Glutamate 5-semialdehyde + Orthophosphate + NADP+ <=> L-Glutamyl 5-phosphate + NADPH + H+ (R03313, EC 1.2.1.41). Catalysed by delta-1-pyrroline-5-carboxylate synthetase: P5CS.
* L-Ornithine <=> Putrescine. L-Ornithine <=> Putrescine + CO2 (R00670, EC 4.1.1.17). Catalysed by ornithine decarboxylase: 134827639.
* S-Adenosylmethioninamine + Putrescine <=> Spermidine. S-Adenosylmethioninamine + Putrescine <=> 5'-Methylthioadenosine + Spermidine (R01920, EC 2.5.1.16). Catalysed by spermidine synthase: SpdS (134832516).
* sn-Glycerol 3-phosphate <=> Glycerone phosphate. sn-Glycerol 3-phosphate + NAD+ <=> Glycerone phosphate + NADH + H+ (R00842, EC 1.1.1.8). Catalysed by glycerol-3-phosphate dehydrogenase (NAD+): Gpdh1 (134836134).
* sn-Glycerol 3-phosphate <=> Glycerone phosphate. sn-Glycerol 3-phosphate + FAD <=> Glycerone phosphate + FADH2 (R00848, EC 1.1.5.3). Catalysed by glycerol-3-phosphate dehydrogenase: Gpo1 (134836789).
* sn-Glycerol 3-phosphate <=> 1-Acyl-sn-glycerol 3-phosphate. sn-Glycerol 3-phosphate + Acyl-CoA <=> 1-Acyl-sn-glycerol 3-phosphate + CoA (R00851, EC 2.3.1.15). Catalysed by glycerol-3-phosphate O-acyltransferase 1/2: mino (134833600); glycerol-3-phosphate O-acyltransferase 3/4: 134827935.
* D-Ribulose 5-phosphate <=> D-Xylulose 5-phosphate (R01529, EC 5.1.3.1). Catalysed by ribulose-phosphate 3-epimerase: Rpe (134830466).
* 4-Hydroxy-3-polyprenylbenzoate <=> 3,4-Dihydroxy-5-polyprenylbenzoate. 4-Hydroxy-3-polyprenylbenzoate + 2 Reduced [2Fe-2S] ferredoxin + Oxygen + 2 H+ <=> 3,4-Dihydroxy-5-polyprenylbenzoate + 2 Oxidized [2Fe-2S] ferredoxin + H2O (R08770, EC 1.14.15.45). Catalysed by 4-hydroxy-3-polyprenylbenzoate 5-hydroxylase / 2-methoxy-6-polyprenylphenol 4-hydroxylase: Coq6 (134830616).
* 3,4-Dihydroxy-5-polyprenylbenzoate <=> 3-Methoxy-4-hydroxy-5-polyprenylbenzoate. 3,4-Dihydroxy-5-polyprenylbenzoate + S-Adenosyl-L-methionine <=> 3-Methoxy-4-hydroxy-5-polyprenylbenzoate + S-Adenosyl-L-homocysteine (R08771, EC 2.1.1.114). Catalysed by polyprenyldihydroxybenzoate methyltransferase / 3-demethylubiquinol 3-O-methyltransferase: Coq3 (134832068).
* 3-Methoxy-4-hydroxy-5-polyprenylbenzoate <=> 2-Polyprenyl-6-methoxyphenol. 3-Methoxy-4-hydroxy-5-polyprenylbenzoate <=> 2-Polyprenyl-6-methoxyphenol + CO2 (R08772, EC 4.1.1.130). Catalysed by 4-hydroxy-3-methoxy-5-polyprenylbenzoate decarboxylase: Coq4 (134832864).
* 2-Polyprenyl-6-methoxyphenol <=> 2-Polyprenyl-6-methoxy-1,4-benzoquinone. 2-Polyprenyl-6-methoxyphenol + Oxygen <=> 2-Polyprenyl-6-methoxy-1,4-benzoquinone + H2O (R08773, EC 1.14.13.-). Catalysed by 4-hydroxy-3-polyprenylbenzoate 5-hydroxylase / 2-methoxy-6-polyprenylphenol 4-hydroxylase: Coq6.
* 2-Polyprenyl-6-methoxy-1,4-benzoquinone <=> 2-Polyprenyl-3-methyl-6-methoxy-1,4-benzoquinone. 2-Polyprenyl-6-methoxy-1,4-benzoquinone + S-Adenosyl-L-methionine <=> 2-Polyprenyl-3-methyl-6-methoxy-1,4-benzoquinone + S-Adenosyl-L-homocysteine (R08774). Catalysed by 2-methoxy-6-polyprenyl-1,4-benzoquinol methylase: Coq5.
* 2-Polyprenyl-3-methyl-5-hydroxy-6-methoxy-1,4-benzoquinone <=> Ubiquinone. 2-Polyprenyl-3-methyl-5-hydroxy-6-methoxy-1,4-benzoquinone + S-Adenosyl-L-methionine <=> Ubiquinone + S-Adenosyl-L-homocysteine (R08781, EC 2.1.1.64). Catalysed by polyprenyldihydroxybenzoate methyltransferase / 3-demethylubiquinol 3-O-methyltransferase: Coq3.
* 2-Polyprenyl-3-methyl-6-methoxy-1,4-benzoquinone <=> 2-Polyprenyl-3-methyl-5-hydroxy-6-methoxy-1,4-benzoquinone. 2-Polyprenyl-3-methyl-6-methoxy-1,4-benzoquinone + NADH + Oxygen <=> 2-Polyprenyl-3-methyl-5-hydroxy-6-methoxy-1,4-benzoquinone + NAD+ + H2O (R13408, EC 1.14.13.253). Catalysed by 3-demethoxyubiquinone 3-hydroxylase (NADH): Coq7 (134827519).
* D-Fructose 6-phosphate <=> D-Fructose 1,6-bisphosphate. ATP + D-Fructose 6-phosphate <=> ADP + D-Fructose 1,6-bisphosphate (R00756, EC 2.7.1.11). Catalysed by 6-phosphofructokinase 1: Pfk (134832730).
* D-Fructose 1,6-bisphosphate <=> Glycerone phosphate + D-Glyceraldehyde 3-phosphate (R01068, EC 4.1.2.13). Catalysed by fructose-bisphosphate aldolase, class I: 134827279.
* D-Glyceraldehyde 3-phosphate <=> Glycerone phosphate (R01015, EC 5.3.1.1). Catalysed by triosephosphate isomerase (TIM): Tpi (134835978).
* D-Glyceraldehyde 3-phosphate <=> 3-Phospho-D-glyceroyl phosphate. D-Glyceraldehyde 3-phosphate + Orthophosphate + NAD+ <=> 3-Phospho-D-glyceroyl phosphate + NADH + H+ (R01061, EC 1.2.1.12). Catalysed by glyceraldehyde 3-phosphate dehydrogenase (phosphorylating): 134832159.
* D-Glyceraldehyde 3-phosphate + D-Fructose 6-phosphate <=> D-Erythrose 4-phosphate + D-Xylulose 5-phosphate. D-Fructose 6-phosphate + D-Glyceraldehyde 3-phosphate <=> D-Erythrose 4-phosphate + D-Xylulose 5-phosphate (R01067, EC 2.2.1.1). Catalysed by transketolase: 134827793.
* D-Glyceraldehyde 3-phosphate + Sedoheptulose 7-phosphate <=> D-Xylulose 5-phosphate + D-Ribose 5-phosphate. Sedoheptulose 7-phosphate + D-Glyceraldehyde 3-phosphate <=> D-Ribose 5-phosphate + D-Xylulose 5-phosphate (R01641, EC 2.2.1.1). Catalysed by transketolase: 134827793.
* D-Ribose 5-phosphate <=> 5-Phospho-alpha-D-ribose 1-diphosphate. ATP + D-Ribose 5-phosphate <=> AMP + 5-Phospho-alpha-D-ribose 1-diphosphate (R01049, EC 2.7.6.1). Catalysed by ribose-phosphate pyrophosphokinase: Prps (134832583).
* D-Ribose 5-phosphate <=> D-Ribulose 5-phosphate (R01056, EC 5.3.1.6). Catalysed by ribose 5-phosphate isomerase A: Rpi (134836555).
* D-Glyceraldehyde 3-phosphate + Sedoheptulose 7-phosphate <=> D-Erythrose 4-phosphate + D-Fructose 6-phosphate. Sedoheptulose 7-phosphate + D-Glyceraldehyde 3-phosphate <=> D-Erythrose 4-phosphate + D-Fructose 6-phosphate (R08575, EC 2.2.1.2). Catalysed by transaldolase: Taldo (134828136).
* D-Fructose 6-phosphate <=> D-Fructose 1,6-bisphosphate. D-Fructose 1,6-bisphosphate + H2O <=> D-Fructose 6-phosphate + Orthophosphate (R00762, EC 3.1.3.11). Catalysed by fructose-1,6-bisphosphatase I: fbp (134828367).
* 2-Oxoadipate <=> Glutaryl-CoA. 2-Oxoadipate + CoA + NAD+ <=> Glutaryl-CoA + CO2 + NADH + H+ (R01933, EC 1.2.1.-). Catalysed by dihydrolipoyl dehydrogenase: 134828920; 2-oxoglutarate dehydrogenase E2 component (dihydrolipoamide succinyltransferase): 134833231; 2-oxoadipate dehydrogenase E1 component: 134834931.
* Glutaryl-CoA <=> Crotonoyl-CoA. Glutaryl-CoA + Electron-transferring flavoprotein <=> Crotonoyl-CoA + Reduced electron-transferring flavoprotein + CO2 (R02488, EC 1.3.8.6). Catalysed by glutaryl-CoA dehydrogenase: 134830531.
* L-2-Aminoadipate 6-semialdehyde <=> N6-(L-1,3-Dicarboxypropyl)-L-lysine. N6-(L-1,3-Dicarboxypropyl)-L-lysine + NAD+ + H2O <=> L-Glutamate + L-2-Aminoadipate 6-semialdehyde + NADH + H+ (R02313, EC 1.5.1.9). Catalysed by alpha-aminoadipic semialdehyde synthase: LKRSDH (134829268).
* N6-(L-1,3-Dicarboxypropyl)-L-lysine <=> L-Lysine. N6-(L-1,3-Dicarboxypropyl)-L-lysine + NADP+ + H2O <=> L-Lysine + 2-Oxoglutarate + NADPH + H+ (R00716, EC 1.5.1.8). Catalysed by alpha-aminoadipic semialdehyde synthase: LKRSDH.
* L-2-Aminoadipate <=> L-2-Aminoadipate 6-semialdehyde. L-2-Aminoadipate 6-semialdehyde + NAD+ + H2O <=> L-2-Aminoadipate + NADH + H+ (R03102, EC 1.2.1.31). Catalysed by aldehyde dehydrogenase family 7 member A1: Aldh7A1.
* L-2-Aminoadipate <=> L-2-Aminoadipate 6-semialdehyde. L-2-Aminoadipate 6-semialdehyde + NADP+ + H2O <=> L-2-Aminoadipate + NADPH + H+ (R03103, EC 1.2.1.31). Catalysed by aldehyde dehydrogenase family 7 member A1: Aldh7A1.
* Cephalosporin C <=> (7R)-7-(5-Carboxy-5-oxopentanoyl)aminocephalosporinate. Cephalosporin C + H2O + Oxygen <=> (7R)-7-(5-Carboxy-5-oxopentanoyl)aminocephalosporinate + Ammonia + Hydrogen peroxide (R07400, EC 1.4.3.3). Catalysed by D-amino-acid oxidase: Daao2 (134827921).
* S-Adenosyl-L-methionine <=> S-Adenosylmethioninamine. S-Adenosyl-L-methionine + H+ <=> S-Adenosylmethioninamine + CO2 (R00178, EC 4.1.1.50). Catalysed by S-adenosylmethionine decarboxylase: SamDC (134831099).
* L-Arginine <=> Urea + L-Ornithine. L-Arginine + H2O <=> L-Ornithine + Urea (R00551, EC 3.5.3.1). Catalysed by arginase: arg (134830933).
* L-Arginine <=> L-Citrulline. 2 L-Arginine + 4 Oxygen + 3 NADPH + 3 H+ <=> 2 Nitric oxide + 2 L-Citrulline + 3 NADP+ + 4 H2O (R00557, EC 1.14.13.39). Catalysed by nitric-oxide synthase, brain: Nos (134834427).
* Isocitrate <=> 2-Oxoglutarate. Isocitrate + NAD+ <=> 2-Oxoglutarate + CO2 + NADH + H+ (R00709, EC 1.1.1.41). Catalysed by isocitrate dehydrogenase (NAD+): Idh3g (134836115), Idh3a (134836880), Idh3b (134838293).
* Isocitrate <=> Oxalosuccinate. Isocitrate + NADP+ <=> Oxalosuccinate + NADPH + H+ (R01899, EC 1.1.1.42). Catalysed by isocitrate dehydrogenase: Idh (134829905), 134835091.
* Oxalosuccinate <=> 2-Oxoglutarate. Oxalosuccinate <=> 2-Oxoglutarate + CO2 (R00268, EC 1.1.1.42). Catalysed by isocitrate dehydrogenase: Idh, 134835091.
* (S)-Malate <=> Fumarate. (S)-Malate <=> Fumarate + H2O (R01082, EC 4.2.1.2). Catalysed by fumarate hydratase, class II: 134833769.
* D-Glucose 1-phosphate <=> alpha-D-Glucose 6-phosphate (R00959, EC 5.4.2.2). Catalysed by phosphoglucomutase: Pgm1 (134829738).
* alpha-D-Glucose 6-phosphate <=> beta-D-Glucose 6-phosphate (R02739, EC 5.1.3.15, 5.3.1.9). Catalysed by glucose-6-phosphate 1-epimerase: 134830069; glucose-6-phosphate isomerase: Pgi (134832340).
* beta-D-Glucose 6-phosphate <=> D-Glucono-1,5-lactone 6-phosphate. beta-D-Glucose 6-phosphate + NADP+ <=> D-Glucono-1,5-lactone 6-phosphate + NADPH + H+ (R02736, EC 1.1.1.363, 1.1.1.49). Catalysed by glucose-6-phosphate 1-dehydrogenase: Zw (134835943).
* D-Glucono-1,5-lactone 6-phosphate <=> 6-Phospho-D-gluconate. D-Glucono-1,5-lactone 6-phosphate + H2O <=> 6-Phospho-D-gluconate (R02035, EC 3.1.1.31). Catalysed by 6-phosphogluconolactonase: 134838400.
* 6-Phospho-D-gluconate <=> D-Ribulose 5-phosphate. 6-Phospho-D-gluconate + NADP+ <=> D-Ribulose 5-phosphate + CO2 + NADPH + H+ (R01528, EC 1.1.1.44). Catalysed by 6-phosphogluconate dehydrogenase: Pgd (134831925).
* 6-Phospho-D-gluconate <=> D-Ribulose 5-phosphate. 6-Phospho-D-gluconate + NAD+ <=> D-Ribulose 5-phosphate + CO2 + NADH + H+ (R10221, EC 1.1.1.343). Catalysed by 6-phosphogluconate dehydrogenase: Pgd.
* beta-D-Glucose 6-phosphate <=> D-Glucono-1,5-lactone 6-phosphate. beta-D-Glucose 6-phosphate + NAD+ <=> D-Glucono-1,5-lactone 6-phosphate + NADH + H+ (R10907, EC 1.1.1.363). Catalysed by glucose-6-phosphate 1-dehydrogenase: Zw.
* alpha-D-Glucose 6-phosphate <=> beta-D-Fructose 6-phosphate (R02740, EC 5.3.1.9). Catalysed by glucose-6-phosphate isomerase: Pgi.
* alpha-D-Glucose 6-phosphate <=> D-Fructose 6-phosphate (R13199, EC 5.3.1.9). Catalysed by glucose-6-phosphate isomerase: Pgi.
* D-Glucose 1-phosphate <=> D-Glucose 6-phosphate (R08639, EC 5.4.2.2). Catalysed by phosphoglucomutase: Pgm1.
* D-Glucose 6-phosphate <=> D-Glucose. ATP + D-Glucose <=> ADP + D-Glucose 6-phosphate (R00299, EC 2.7.1.1). Catalysed by hexokinase: 134828177, 134833458, Hex-A (134838230).
* D-Glucose <=> D-Glucono-1,5-lactone. D-Glucose + Quinone <=> D-Glucono-1,5-lactone + Hydroquinone (R00305, EC 1.1.5.9). Catalysed by glucose 1-dehydrogenase (FAD, quinone): Gld (134832465).
* D-Glucose 6-phosphate <=> D-Fructose 6-phosphate (R00771, EC 5.3.1.9). Catalysed by glucose-6-phosphate isomerase: Pgi.
* D-Glucose 6-phosphate <=> 1D-myo-Inositol 3-phosphate (R07324, EC 5.5.1.4). Catalysed by myo-inositol-1-phosphate synthase: Inos (134833443).
* 1D-myo-Inositol 3-phosphate <=> myo-Inositol. 1D-myo-Inositol 3-phosphate + H2O <=> myo-Inositol + Orthophosphate (R01187, EC 3.1.3.25). Catalysed by myo-inositol-1(or 4)-monophosphatase: 134827428, 134827429, 134831645.
* Starch <=> D-Glucose 1-phosphate. Starch + Orthophosphate <=> Amylose + D-Glucose 1-phosphate (R02111, EC 2.4.1.1). Catalysed by glycogen phosphorylase: 134826930; glycogen debranching enzyme: 134827567.
* Starch <=> Maltose + Dextrin. Starch <=> Dextrin + Maltose (R02112, EC 3.2.1.1). Catalysed by alpha-amylase: 134827294, 134827657, 134830384.
* Maltodextrin <=> Maltose. Maltodextrin + H2O <=> Maltose (R11262, EC 3.2.1.1). Catalysed by alpha-amylase: 134827294, 134827657, 134830384.
* alpha,alpha-Trehalose <=> D-Glucose. alpha,alpha-Trehalose + H2O <=> 2 D-Glucose (R00010, EC 3.2.1.28). Catalysed by alpha,alpha-trehalase: 134827022, 134828172.
* Succinate <=> Succinyl-CoA. GTP + Succinate + CoA <=> GDP + Orthophosphate + Succinyl-CoA (R00432, EC 6.2.1.4). Catalysed by succinyl-CoA synthetase alpha subunit: 134834571; succinyl-CoA synthetase beta subunit: ScsbetaA (134837024), ScsbetaG (134838048).
* Succinate <=> Succinyl-CoA. ITP + Succinate + CoA <=> IDP + Orthophosphate + Succinyl-CoA (R00727, EC 6.2.1.4). Catalysed by succinyl-CoA synthetase alpha subunit: 134834571; succinyl-CoA synthetase beta subunit: ScsbetaA, ScsbetaG.
* Succinate <=> Fumarate. Quinone + Succinate <=> Hydroquinone + Fumarate (R02164, EC 1.3.5.1). Catalysed by succinate dehydrogenase (ubiquinone) flavoprotein subunit: SdhA (134827752); succinate dehydrogenase (ubiquinone) iron-sulfur subunit: SdhB (134832358); succinate dehydrogenase (ubiquinone) cytochrome b560 subunit: 134829056, 134829067; succinate dehydrogenase (ubiquinone) membrane anchor subunit: SdhD (134834756).
* L-Threonine <=> Glycine. L-Threonine <=> Glycine + Acetaldehyde (R00751, EC 4.1.2.48). Catalysed by threonine aldolase: 134836080.
* L-Threonine <=> 2-Oxobutanoate. L-Threonine <=> 2-Oxobutanoate + Ammonia (R00996, EC 4.3.1.19). Catalysed by threonine dehydratase: 134835235.
* Fe-coproporphyrin III <=> Coproporphyrin III. Fe-coproporphyrin III + 2 H+ <=> Coproporphyrin III + Fe2+ (R11329, EC 4.99.1.9). Catalysed by protoporphyrin/coproporphyrin ferrochelatase: FeCH.
* Aminofructose 6-phosphate <=> Iminoerythrose 4-phosphate. Aminofructose 6-phosphate + D-Ribose 5-phosphate <=> Iminoerythrose 4-phosphate + Sedoheptulose 7-phosphate (R06590, EC 2.2.1.1). Catalysed by transketolase: 134827793.
* AMP <=> ADP. ATP + AMP <=> 2 ADP (R00127, EC 2.7.4.3). Catalysed by adenylate kinase: Ak1 (134829422), Ak2 (134829661); adenylate kinase: 134831329, Ak6 (134836600).
* AMP <=> IMP. AMP + H2O <=> IMP + Ammonia (R00181, EC 3.5.4.6). Catalysed by AMP deaminase: 134833357.
* IMP <=> 1-(5'-Phosphoribosyl)-5-formamido-4-imidazolecarboxamide. IMP + H2O <=> 1-(5'-Phosphoribosyl)-5-formamido-4-imidazolecarboxamide (R01127, EC 3.5.4.10). Catalysed by phosphoribosylaminoimidazolecarboxamide formyltransferase / IMP cyclohydrolase: 134836051.
* IMP <=> Xanthosine 5'-phosphate. IMP + NAD+ + H2O <=> Xanthosine 5'-phosphate + NADH + H+ (R01130, EC 1.1.1.205). Catalysed by IMP dehydrogenase: ras (134834116).
* Xanthosine 5'-phosphate <=> Xanthosine. Xanthosine 5'-phosphate + H2O <=> Xanthosine + Orthophosphate (R02719, EC 3.1.3.5). Catalysed by 5'-nucleotidase: Nt5b (134834467); 5'-nucleotidase: 134835076.
* Xanthosine <=> Xanthine. Xanthosine + Orthophosphate <=> Xanthine + alpha-D-Ribose 1-phosphate (R02297, EC 2.4.2.1). Catalysed by purine-nucleoside phosphorylase: 134834293.
* AMP <=> ADP. Nucleoside triphosphate + AMP <=> NDP + ADP (R00333, EC 2.7.4.10). Catalysed by nucleoside-triphosphate--adenylate kinase: Ak3 (134830480).
* L-Asparagine <=> L-Aspartate. L-Asparagine + H2O <=> L-Aspartate + Ammonia (R00485, EC 3.5.1.1). Catalysed by L-asparaginase / beta-aspartyl-peptidase: 134833037.
* Sulfate <=> Adenylyl sulfate. ATP + Sulfate <=> Diphosphate + Adenylyl sulfate (R00529, EC 2.7.7.4). Catalysed by 3'-phosphoadenosine 5'-phosphosulfate synthase: Papss (134838183).
* L-Asparagine <=> L-Aspartate. ATP + L-Aspartate + L-Glutamine + H2O <=> AMP + Diphosphate + L-Asparagine + L-Glutamate (R00578, EC 6.3.5.4). Catalysed by asparagine synthase (glutamine-hydrolysing): AsnS (134836906).
* N-Acetylornithine <=> L-Ornithine. N-Acetylornithine + H2O <=> Acetate + L-Ornithine (R00669, EC 3.5.1.14). Catalysed by aminoacylase: 134828064, 134834748, 134838318.
* (S)-Lactate <=> Pyruvate. (S)-Lactate + NAD+ <=> Pyruvate + NADH + H+ (R00703, EC 1.1.1.27). Catalysed by L-lactate dehydrogenase: 134826947.
* Ethanol <=> Acetaldehyde. Ethanol + NADP+ <=> Acetaldehyde + NADPH + H+ (R00746, EC 1.1.1.2). Catalysed by alcohol dehydrogenase (NADP+): 134833329.
* Ethanol <=> Acetaldehyde. Ethanol + NAD+ <=> Acetaldehyde + NADH + H+ (R00754, EC 1.1.1.1). Catalysed by S-(hydroxymethyl)glutathione dehydrogenase / alcohol dehydrogenase: Fdh (134828017).
* 5-Phosphoribosylamine <=> 5-Phospho-alpha-D-ribose 1-diphosphate. 5-Phosphoribosylamine + Diphosphate + L-Glutamate <=> L-Glutamine + 5-Phospho-alpha-D-ribose 1-diphosphate + H2O (R01072, EC 2.4.2.14). Catalysed by amidophosphoribosyltransferase: 134833768.
* L-Leucine <=> 4-Methyl-2-oxopentanoate. L-Leucine + 2-Oxoglutarate <=> 4-Methyl-2-oxopentanoate + L-Glutamate (R01090, EC 2.6.1.42). Catalysed by branched-chain amino acid aminotransferase: Bcat.
* Butanoyl-CoA <=> Crotonoyl-CoA. Butanoyl-CoA + FAD <=> FADH2 + Crotonoyl-CoA (R01175, EC 1.3.8.1, 1.3.8.7). Catalysed by butyryl-CoA dehydrogenase: 134830708, Arc42 (134831404); acyl-CoA dehydrogenase: Mcad (134829291); short-chain 2-methylacyl-CoA dehydrogenase: 134829371, 134829379, 134830043, 134830045.
* alpha-D-Glucose <=> beta-D-Glucose (R01602, EC 5.1.3.3). Catalysed by aldose 1-epimerase: 134829124, 134832351, 134834822.
* beta-D-Glucose <=> beta-D-Glucose 6-phosphate. ATP + beta-D-Glucose <=> ADP + beta-D-Glucose 6-phosphate (R01600, EC 2.7.1.1). Catalysed by hexokinase: 134828177, 134833458, Hex-A.
* beta-D-Glucose <=> beta-D-Glucose 6-phosphate. beta-D-Glucose + ADP <=> beta-D-Glucose 6-phosphate + AMP (R09086, EC 2.7.1.147). Catalysed by ADP-dependent glucokinase: 134836296, 134836300, 134836397.
* alpha-D-Glucose <=> alpha-D-Glucose 6-phosphate. ATP + alpha-D-Glucose <=> ADP + alpha-D-Glucose 6-phosphate (R01786, EC 2.7.1.1). Catalysed by hexokinase: 134828177, 134833458, Hex-A.
* 2-Hexaprenyl-3-methyl-5-hydroxy-6-methoxy-1,4-benzoquinone <=> Ubiquinone-6. 2-Hexaprenyl-3-methyl-5-hydroxy-6-methoxy-1,4-benzoquinone + S-Adenosyl-L-methionine <=> Ubiquinone-6 + S-Adenosyl-L-homocysteine (R02175, EC 2.1.1.64). Catalysed by polyprenyldihydroxybenzoate methyltransferase / 3-demethylubiquinol 3-O-methyltransferase: Coq3.
* Bilirubin <=> Bilirubin beta-diglucuronide. 2 UDP-glucuronate + Bilirubin <=> 2 UDP + Bilirubin beta-diglucuronide (R02389, EC 2.4.1.17). Catalysed by glucuronosyltransferase: 134827485, 134828788, 134829279, 134829696, 134830790, 134830972, 134831265, 134831525, 134833346, 134833355, 134833794, 134834051, 134834291, 134834311, 134834491, 134834859, 134835158, 134835159, 134835160, 134835955, 134836140.
* Bilirubin beta-diglucuronide <=> D-Urobilinogen. Bilirubin beta-diglucuronide + 2 H2O + 3 Reduced acceptor <=> D-Urobilinogen + 2 D-Glucuronate + 3 Acceptor (R04979, EC 3.2.1.31). Catalysed by beta-glucuronidase: 134838120.
* Bilirubin <=> Biliverdin. Bilirubin + NAD+ <=> Biliverdin + NADH + H+ (R02391, EC 1.3.1.24). Catalysed by biliverdin reductase / flavin reductase: 134828183.
* Bilirubin <=> Biliverdin. Bilirubin + NADP+ <=> Biliverdin + NADPH + H+ (R02393, EC 1.3.1.24). Catalysed by biliverdin reductase / flavin reductase: 134828183.
* Long-chain acyl-CoA <=> Long-chain alcohol. Long-chain acyl-CoA + 2 NADPH + 2 H+ <=> Long-chain alcohol + 2 NADP+ + CoA (R10104, EC 1.2.1.84). Catalysed by alcohol-forming fatty acyl-CoA reductase: 134827693, 134827722, 134828106, 134828863, 134828864, 134829175, 134829321, 134829464, 134830855, 134831995, 134832010, 134832674, 134833524, 134834605, 134834869, 134834936, 134834998, 134835049, 134835277, 134835278, 134835279, 134835280, 134837336, 134837352, 134837353, 134837356, 134837357, 134837707, 134837742, 134837754, 134838484.
* (S)-3-Hydroxybutanoyl-CoA <=> Crotonoyl-CoA. (S)-3-Hydroxybutanoyl-CoA <=> Crotonoyl-CoA + H2O (R03026, EC 4.2.1.17). Catalysed by enoyl-CoA hydratase: Echs1 (134836708); enoyl-CoA hydratase / long-chain 3-hydroxyacyl-CoA dehydrogenase: Mtpalpha (134831240).
* (S)-2-Methylbutanoyl-CoA <=> 2-Methylbut-2-enoyl-CoA. (S)-2-Methylbutanoyl-CoA + Acceptor <=> 2-Methylbut-2-enoyl-CoA + Reduced acceptor (R03172, EC 1.3.8.1, 1.3.8.5, 1.3.8.7). Catalysed by butyryl-CoA dehydrogenase: 134830708, Arc42; acyl-CoA dehydrogenase: Mcad; short-chain 2-methylacyl-CoA dehydrogenase: 134829371, 134829379, 134830043, 134830045.
* Links (S)-2-Methylbutanoyl-CoA and CoA. (S)-2-Methylbutanoyl-CoA + Enzyme N6-(dihydrolipoyl)lysine <=> CoA + [Dihydrolipoyllysine-residue (2-methylpropanoyl)transferase] S-(2-methylbutanoyl)dihydrolipoyllysine (R03174, EC 2.3.1.168). Catalysed by 2-oxoisovalerate dehydrogenase E2 component (dihydrolipoyl transacylase): Dbct (134836162).
* (2E,6E)-Farnesol <=> 2-trans,6-trans-Farnesal. (2E,6E)-Farnesol + NADP+ <=> 2-trans,6-trans-Farnesal + NADPH + H+ (R03264, EC 1.1.1.216). Catalysed by NADP+-dependent farnesol dehydrogenase: 134827023, 134827131, 134827134, 134827720, 134827916, 134827933, 134832754, 134832755, 134837788, 134837789, 134838075, 134838076, 134838284, 134838286, 134838527.
* 5-Phosphoribosylamine <=> 5'-Phosphoribosylglycinamide. ATP + 5-Phosphoribosylamine + Glycine <=> ADP + Orthophosphate + 5'-Phosphoribosylglycinamide (R04144, EC 6.3.4.13). Catalysed by phosphoribosylamine--glycine ligase / phosphoribosylglycinamide formyltransferase / phosphoribosylformylglycinamidine cyclo-ligase: Gart (134830979).
* 5'-Phosphoribosylglycinamide <=> 5'-Phosphoribosyl-N-formylglycinamide. 10-Formyltetrahydrofolate + 5'-Phosphoribosylglycinamide <=> Tetrahydrofolate + 5'-Phosphoribosyl-N-formylglycinamide (R04325, EC 2.1.2.2). Catalysed by phosphoribosylamine--glycine ligase / phosphoribosylglycinamide formyltransferase / phosphoribosylformylglycinamidine cyclo-ligase: Gart.
* 5'-Phosphoribosyl-N-formylglycinamide <=> 2-(Formamido)-N1-(5'-phosphoribosyl)acetamidine. ATP + 5'-Phosphoribosyl-N-formylglycinamide + L-Glutamine + H2O <=> ADP + Orthophosphate + 2-(Formamido)-N1-(5'-phosphoribosyl)acetamidine + L-Glutamate (R04463, EC 6.3.5.3). Catalysed by phosphoribosylformylglycinamidine synthase: Pfas (134832579).
* 2-(Formamido)-N1-(5'-phosphoribosyl)acetamidine <=> Aminoimidazole ribotide. ATP + 2-(Formamido)-N1-(5'-phosphoribosyl)acetamidine <=> ADP + Orthophosphate + Aminoimidazole ribotide (R04208, EC 6.3.3.1). Catalysed by phosphoribosylamine--glycine ligase / phosphoribosylglycinamide formyltransferase / phosphoribosylformylglycinamidine cyclo-ligase: Gart.
* 1-(5-Phospho-D-ribosyl)-5-amino-4-imidazolecarboxylate <=> Aminoimidazole ribotide. 1-(5-Phospho-D-ribosyl)-5-amino-4-imidazolecarboxylate <=> Aminoimidazole ribotide + CO2 (R04209, EC 4.1.1.21). Catalysed by phosphoribosylaminoimidazole carboxylase / phosphoribosylaminoimidazole-succinocarboxamide synthase: Paics (134833770).
* 1-(5-Phospho-D-ribosyl)-5-amino-4-imidazolecarboxylate <=> 1-(5'-Phosphoribosyl)-5-amino-4-(N-succinocarboxamide)-imidazole. ATP + 1-(5-Phospho-D-ribosyl)-5-amino-4-imidazolecarboxylate + L-Aspartate <=> ADP + Orthophosphate + 1-(5'-Phosphoribosyl)-5-amino-4-(N-succinocarboxamide)-imidazole (R04591, EC 6.3.2.6). Catalysed by phosphoribosylaminoimidazole carboxylase / phosphoribosylaminoimidazole-succinocarboxamide synthase: Paics.
* 1-(5'-Phosphoribosyl)-5-amino-4-(N-succinocarboxamide)-imidazole <=> 1-(5'-Phosphoribosyl)-5-amino-4-imidazolecarboxamide. 1-(5'-Phosphoribosyl)-5-amino-4-(N-succinocarboxamide)-imidazole <=> Fumarate + 1-(5'-Phosphoribosyl)-5-amino-4-imidazolecarboxamide (R04559, EC 4.3.2.2). Catalysed by adenylosuccinate lyase: Adsl (134836037).
* 1-(5'-Phosphoribosyl)-5-amino-4-imidazolecarboxamide <=> 1-(5'-Phosphoribosyl)-5-formamido-4-imidazolecarboxamide. 10-Formyltetrahydrofolate + 1-(5'-Phosphoribosyl)-5-amino-4-imidazolecarboxamide <=> Tetrahydrofolate + 1-(5'-Phosphoribosyl)-5-formamido-4-imidazolecarboxamide (R04560, EC 2.1.2.3). Catalysed by phosphoribosylaminoimidazolecarboxamide formyltransferase / IMP cyclohydrolase: 134836051.
* (2S,3S)-3-Hydroxy-2-methylbutanoyl-CoA <=> 2-Methylacetoacetyl-CoA. (2S,3S)-3-Hydroxy-2-methylbutanoyl-CoA + NAD+ <=> 2-Methylacetoacetyl-CoA + NADH + H+ (R04203, EC 1.1.1.178, 1.1.1.35). Catalysed by 3-hydroxyacyl-CoA dehydrogenase / 3-hydroxy-2-methylbutyryl-CoA dehydrogenase: scu (134833218).
* (2S,3S)-3-Hydroxy-2-methylbutanoyl-CoA <=> 2-Methylbut-2-enoyl-CoA. (2S,3S)-3-Hydroxy-2-methylbutanoyl-CoA <=> 2-Methylbut-2-enoyl-CoA + H2O (R04204, EC 4.2.1.17). Catalysed by enoyl-CoA hydratase: Echs1; enoyl-CoA hydratase / long-chain 3-hydroxyacyl-CoA dehydrogenase: Mtpalpha.
* 1,7-Dimethylxanthine <=> 1,7-Dimethyluric acid. 1,7-Dimethylxanthine + Oxygen + H2O <=> 1,7-Dimethyluric acid + Hydrogen peroxide (R07977, EC 1.17.3.2). Catalysed by xanthine dehydrogenase/oxidase: ry (134827481), 134828729, 134830217, 134837825.
* alpha-D-Glucose <=> alpha-D-Glucose 6-phosphate. alpha-D-Glucose + ADP <=> alpha-D-Glucose 6-phosphate + AMP (R09085, EC 2.7.1.147). Catalysed by ADP-dependent glucokinase: 134836296, 134836300, 134836397.
* Very-long-chain (3R)-3-hydroxyacyl-CoA <=> Very-long-chain 3-oxoacyl-CoA. Very-long-chain (3R)-3-hydroxyacyl-CoA + NADP+ <=> Very-long-chain 3-oxoacyl-CoA + NADPH + H+ (R10826, EC 1.1.1.330). Catalysed by 17beta-estradiol 17-dehydrogenase / very-long-chain 3-oxoacyl-CoA reductase: 134833565, 134834492, 134834783, 134834874.
* Very-long-chain (3R)-3-hydroxyacyl-CoA <=> Very-long-chain trans-2,3-dehydroacyl-CoA. Very-long-chain (3R)-3-hydroxyacyl-CoA <=> Very-long-chain trans-2,3-dehydroacyl-CoA + H2O (R10827, EC 4.2.1.134). Catalysed by very-long-chain (3R)-3-hydroxyacyl-CoA dehydratase: Hacd1 (134827480), Hacd2 (134834017).
* Very-long-chain trans-2,3-dehydroacyl-CoA <=> Very-long-chain acyl-CoA. Very-long-chain acyl-CoA + NADP+ <=> Very-long-chain trans-2,3-dehydroacyl-CoA + NADPH + H+ (R10828, EC 1.3.1.93). Catalysed by very-long-chain enoyl-CoA reductase: Sc2 (134827710).
* UDP-glucose <=> D-Glucose 1-phosphate. UTP + D-Glucose 1-phosphate <=> Diphosphate + UDP-glucose (R00289, EC 2.7.7.9). Catalysed by UTP--glucose-1-phosphate uridylyltransferase: UGP (134836890).
* UDP-glucose <=> Amylose. UDP-glucose + Amylose <=> UDP + Amylose (R00292, EC 2.4.1.11). Catalysed by glycogen synthase: GlyS (134837171).
* D-Fructose <=> D-Fructose 6-phosphate. ATP + D-Fructose <=> ADP + D-Fructose 6-phosphate (R00760, EC 2.7.1.1). Catalysed by hexokinase: 134828177, 134833458, Hex-A.
* Sucrose <=> D-Fructose. Sucrose + H2O <=> D-Fructose + D-Glucose (R00801, EC 3.2.1.20). Catalysed by alpha-glucosidase: 134826941, 134827631, 134827632, 134828782, 134831124, 134831413, 134832225, 134832707, 134832716, 134833032, 134835713, 134835766, 134837084; lysosomal alpha-glucosidase: 134837304.
* UDP-glucose <=> alpha,alpha'-Trehalose 6-phosphate. UDP-glucose + alpha-D-Glucose 6-phosphate <=> UDP + alpha,alpha'-Trehalose 6-phosphate (R02737, EC 2.4.1.15). Catalysed by trehalose 6-phosphate synthase/phosphatase: Tps1 (134832180).
* alpha,alpha'-Trehalose 6-phosphate <=> alpha,alpha-Trehalose. alpha,alpha'-Trehalose 6-phosphate + H2O <=> alpha,alpha-Trehalose + Orthophosphate (R02778, EC 3.1.3.12). Catalysed by trehalose 6-phosphate phosphatase: 134829897, 134829898; trehalose 6-phosphate synthase/phosphatase: Tps1.
* (S)-3-Methyl-2-oxopentanoic acid + Enzyme N6-(lipoyl)lysine <=> [Dihydrolipoyllysine-residue (2-methylpropanoyl)transferase] S-(2-methylbutanoyl)dihydrolipoyllysine + CO2 (R04225, EC 1.2.4.4). Catalysed by 2-oxoisovalerate dehydrogenase E1 component subunit alpha: BckdhA (134827930); 2-oxoisovalerate dehydrogenase E1 component subunit beta: BckdhB (134832743).
* Enzyme N6-(dihydrolipoyl)lysine + NAD+ <=> Enzyme N6-(lipoyl)lysine + NADH + H+ (R07618, EC 1.8.1.4). Catalysed by dihydrolipoyl dehydrogenase: 134828920.

[Other genes on the map]
* 134834914: putative inositol monophosphatase 3 [K15759; EC 3.1.3.7]

Name of this pathway: Biosynthesis of secondary metabolites - Culicoides brevitarsis
KEGG pathway cbri01110

[Modules complete in this genome]
* C10-C20 isoprenoid biosynthesis, non-plant eukaryotes (M00367)
* C5 isoprenoid biosynthesis, mevalonate pathway (M00095)
* Heme biosynthesis, animals and fungi, glycine => heme (M00868)
